One subsystem of ecModel_batch (SysBioChalmers/EnzymeConstrained_humanModels), a genome-scale metabolic model of Homo sapiens: 95 reactions and 22 genes.

reaction | equation | compartment | EC | gene rule | PMID
(arm) | chylomicron -> pmet_HMR_0001 | extracellular | - | MGLL or ABHD12 or SDC1 or HSPG2 or ABHD6 or GPIHBP1 | -
(No1) | pmet_HMR_0001 + 0.00024582 prot_Q99685 -> chylomicron remnant + 77243 TAG-chylomicron pool | extracellular | - | MGLL | -
(No2) | pmet_HMR_0001 + 0.00024582 prot_Q8N2K0 -> chylomicron remnant + 77243 TAG-chylomicron pool | extracellular | - | ABHD12 | -
(No3) | pmet_HMR_0001 + 0.00024582 prot_P18827 -> chylomicron remnant + 77243 TAG-chylomicron pool | extracellular | - | SDC1 | -
(No4) | pmet_HMR_0001 + 0.00024582 prot_P98160 -> chylomicron remnant + 77243 TAG-chylomicron pool | extracellular | - | HSPG2 | -
(No5) | pmet_HMR_0001 + 0.00024582 prot_Q9BV23 -> chylomicron remnant + 77243 TAG-chylomicron pool | extracellular | - | ABHD6 | -
(No6) | pmet_HMR_0001 + 0.00024582 prot_Q8IV16 -> chylomicron remnant + 77243 TAG-chylomicron pool | extracellular | - | GPIHBP1 | -
(arm) | 1,2-diacylglycerol-chylomicron pool + H2O -> pmet_HMR_0003 | extracellular | - | PNPLA4 or DAGLA or DAGLB or PNPLA2 or PNLIPRP2 | -
(No1) | pmet_HMR_0003 + 3.1095e-08 prot_P41247 -> 1-acylglycerol-chylomicron pool + fatty acid-chylomicron pool | extracellular | - | PNPLA4 | -
(No2) | pmet_HMR_0003 + 4.2735e-08 prot_Q9Y4D2 -> 1-acylglycerol-chylomicron pool + fatty acid-chylomicron pool | extracellular | - | DAGLA | -
(No3) | pmet_HMR_0003 + 4.2735e-08 prot_Q8NCG7 -> 1-acylglycerol-chylomicron pool + fatty acid-chylomicron pool | extracellular | - | DAGLB | -
(No4) | pmet_HMR_0003 + 3.1095e-08 prot_Q96AD5 -> 1-acylglycerol-chylomicron pool + fatty acid-chylomicron pool | extracellular | - | PNPLA2 | -
(No5) | pmet_HMR_0003 + 3.1095e-08 prot_P54317 -> 1-acylglycerol-chylomicron pool + fatty acid-chylomicron pool | extracellular | - | PNLIPRP2 | -
(arm) | 1-acylglycerol-chylomicron pool + H2O -> pmet_HMR_0005 | cytosol | - | MGLL or ABHD12 or ABHD6 | -
(No1) | 0.00024582 prot_Q99685 [extracellular] + pmet_HMR_0005 [cytosol] -> fatty acid-LD-TG1 pool [cytosol] + glycerol [cytosol] | several | - | MGLL | -
(No2) | 0.00024582 prot_Q8N2K0 [extracellular] + pmet_HMR_0005 [cytosol] -> fatty acid-LD-TG1 pool [cytosol] + glycerol [cytosol] | several | - | ABHD12 | -
(No3) | 0.00024582 prot_Q9BV23 [extracellular] + pmet_HMR_0005 [cytosol] -> fatty acid-LD-TG1 pool [cytosol] + glycerol [cytosol] | several | - | ABHD6 | -
(No1) | FAD [mitochondria] + sn-glycerol-3-phosphate [mitochondria] + 8.3417e-06 prot_P43304 [extracellular] -> DHAP [mitochondria] + FADH2 [mitochondria] | several | - | GPD2 | -
(arm) | 1,2-diacylglycerol-LD-PI pool + H2O -> pmet_HMR_0668 | cytosol | - | PNPLA4 or DAGLA or DAGLB or PNPLA2 or PNLIPRP2 | -
(No1) | 3.1095e-08 prot_P41247 [extracellular] + pmet_HMR_0668 [cytosol] -> 1-acylglycerol-LD-PI pool [cytosol] + fatty acid-LD-PI pool [cytosol] | several | - | PNPLA4 | -
(arm) | 1-acylglycerol-LD-PI pool + H2O -> pmet_HMR_0683 | cytosol | - | MGLL or ABHD12 or ABHD6 | -
(No1) | 0.00024582 prot_Q99685 [extracellular] + pmet_HMR_0683 [cytosol] -> fatty acid-LD-PI pool [cytosol] + glycerol [cytosol] | several | - | MGLL | -
(No2) | 0.00024582 prot_Q8N2K0 [extracellular] + pmet_HMR_0683 [cytosol] -> fatty acid-LD-PI pool [cytosol] + glycerol [cytosol] | several | - | ABHD12 | -
(No3) | 0.00024582 prot_Q9BV23 [extracellular] + pmet_HMR_0683 [cytosol] -> fatty acid-LD-PI pool [cytosol] + glycerol [cytosol] | several | - | ABHD6 | -
(No2) | 4.2735e-08 prot_Q9Y4D2 [extracellular] + pmet_HMR_0668 [cytosol] -> 1-acylglycerol-LD-PI pool [cytosol] + fatty acid-LD-PI pool [cytosol] | several | - | DAGLA | -
(No3) | 4.2735e-08 prot_Q8NCG7 [extracellular] + pmet_HMR_0668 [cytosol] -> 1-acylglycerol-LD-PI pool [cytosol] + fatty acid-LD-PI pool [cytosol] | several | - | DAGLB | -
(No4) | 3.1095e-08 prot_Q96AD5 [extracellular] + pmet_HMR_0668 [cytosol] -> 1-acylglycerol-LD-PI pool [cytosol] + fatty acid-LD-PI pool [cytosol] | several | - | PNPLA2 | -
(No5) | 3.1095e-08 prot_P54317 [extracellular] + pmet_HMR_0668 [cytosol] -> 1-acylglycerol-LD-PI pool [cytosol] + fatty acid-LD-PI pool [cytosol] | several | - | PNLIPRP2 | -
(arm) | 1,2-diacylglycerol-LD-PC pool + H2O -> pmet_HMR_0669 | cytosol | - | PNPLA4 or DAGLA or DAGLB or PNPLA2 or PNLIPRP2 | -
(No1) | 3.1095e-08 prot_P41247 [extracellular] + pmet_HMR_0669 [cytosol] -> 1-acylglycerol-LD-PC pool [cytosol] + fatty acid-LD-PC pool [cytosol] | several | - | PNPLA4 | -
(arm) | 1-acylglycerol-LD-PC pool + H2O -> pmet_HMR_0680 | cytosol | - | MGLL or ABHD12 or ABHD6 | -
(No1) | 0.00024582 prot_Q99685 [extracellular] + pmet_HMR_0680 [cytosol] -> fatty acid-LD-PC pool [cytosol] + glycerol [cytosol] | several | - | MGLL | -
(No2) | 0.00024582 prot_Q8N2K0 [extracellular] + pmet_HMR_0680 [cytosol] -> fatty acid-LD-PC pool [cytosol] + glycerol [cytosol] | several | - | ABHD12 | -
(No3) | 0.00024582 prot_Q9BV23 [extracellular] + pmet_HMR_0680 [cytosol] -> fatty acid-LD-PC pool [cytosol] + glycerol [cytosol] | several | - | ABHD6 | -
(No2) | 4.2735e-08 prot_Q9Y4D2 [extracellular] + pmet_HMR_0669 [cytosol] -> 1-acylglycerol-LD-PC pool [cytosol] + fatty acid-LD-PC pool [cytosol] | several | - | DAGLA | -
(No3) | 4.2735e-08 prot_Q8NCG7 [extracellular] + pmet_HMR_0669 [cytosol] -> 1-acylglycerol-LD-PC pool [cytosol] + fatty acid-LD-PC pool [cytosol] | several | - | DAGLB | -
(No4) | 3.1095e-08 prot_Q96AD5 [extracellular] + pmet_HMR_0669 [cytosol] -> 1-acylglycerol-LD-PC pool [cytosol] + fatty acid-LD-PC pool [cytosol] | several | - | PNPLA2 | -
(No5) | 3.1095e-08 prot_P54317 [extracellular] + pmet_HMR_0669 [cytosol] -> 1-acylglycerol-LD-PC pool [cytosol] + fatty acid-LD-PC pool [cytosol] | several | - | PNLIPRP2 | -
(arm) | 1,2-diacylglycerol-LD-PE pool + H2O -> pmet_HMR_0670 | cytosol | - | PNPLA4 or DAGLA or DAGLB or PNPLA2 or PNLIPRP2 | -
(No1) | 3.1095e-08 prot_P41247 [extracellular] + pmet_HMR_0670 [cytosol] -> 1-acylglycerol-LD-PE pool [cytosol] + fatty acid-LD-PE pool [cytosol] | several | - | PNPLA4 | -
(arm) | 1-acylglycerol-LD-PE pool + H2O -> pmet_HMR_0681 | cytosol | - | MGLL or ABHD12 or ABHD6 | -
(No1) | 0.00024582 prot_Q99685 [extracellular] + pmet_HMR_0681 [cytosol] -> fatty acid-LD-PE pool [cytosol] + glycerol [cytosol] | several | - | MGLL | -
(No2) | 0.00024582 prot_Q8N2K0 [extracellular] + pmet_HMR_0681 [cytosol] -> fatty acid-LD-PE pool [cytosol] + glycerol [cytosol] | several | - | ABHD12 | -
(No3) | 0.00024582 prot_Q9BV23 [extracellular] + pmet_HMR_0681 [cytosol] -> fatty acid-LD-PE pool [cytosol] + glycerol [cytosol] | several | - | ABHD6 | -
(No2) | 4.2735e-08 prot_Q9Y4D2 [extracellular] + pmet_HMR_0670 [cytosol] -> 1-acylglycerol-LD-PE pool [cytosol] + fatty acid-LD-PE pool [cytosol] | several | - | DAGLA | -
(No3) | 4.2735e-08 prot_Q8NCG7 [extracellular] + pmet_HMR_0670 [cytosol] -> 1-acylglycerol-LD-PE pool [cytosol] + fatty acid-LD-PE pool [cytosol] | several | - | DAGLB | -
(No4) | 3.1095e-08 prot_Q96AD5 [extracellular] + pmet_HMR_0670 [cytosol] -> 1-acylglycerol-LD-PE pool [cytosol] + fatty acid-LD-PE pool [cytosol] | several | - | PNPLA2 | -
(No5) | 3.1095e-08 prot_P54317 [extracellular] + pmet_HMR_0670 [cytosol] -> 1-acylglycerol-LD-PE pool [cytosol] + fatty acid-LD-PE pool [cytosol] | several | - | PNLIPRP2 | -
(arm) | 1,2-diacylglycerol-LD-PS pool + H2O -> pmet_HMR_0671 | cytosol | - | PNPLA4 or DAGLA or DAGLB or PNPLA2 or PNLIPRP2 | -
(No1) | 3.1095e-08 prot_P41247 [extracellular] + pmet_HMR_0671 [cytosol] -> 1-acylglycerol-LD-PS pool [cytosol] + fatty acid-LD-PS pool [cytosol] | several | - | PNPLA4 | -
(arm) | 1-acylglycerol-LD-PS pool + H2O -> pmet_HMR_0682 | cytosol | - | MGLL or ABHD12 or ABHD6 | -
(No1) | 0.00024582 prot_Q99685 [extracellular] + pmet_HMR_0682 [cytosol] -> fatty acid-LD-PS pool [cytosol] + glycerol [cytosol] | several | - | MGLL | -
(No2) | 0.00024582 prot_Q8N2K0 [extracellular] + pmet_HMR_0682 [cytosol] -> fatty acid-LD-PS pool [cytosol] + glycerol [cytosol] | several | - | ABHD12 | -
(No3) | 0.00024582 prot_Q9BV23 [extracellular] + pmet_HMR_0682 [cytosol] -> fatty acid-LD-PS pool [cytosol] + glycerol [cytosol] | several | - | ABHD6 | -
(No2) | 4.2735e-08 prot_Q9Y4D2 [extracellular] + pmet_HMR_0671 [cytosol] -> 1-acylglycerol-LD-PS pool [cytosol] + fatty acid-LD-PS pool [cytosol] | several | - | DAGLA | -
(No3) | 4.2735e-08 prot_Q8NCG7 [extracellular] + pmet_HMR_0671 [cytosol] -> 1-acylglycerol-LD-PS pool [cytosol] + fatty acid-LD-PS pool [cytosol] | several | - | DAGLB | -
(No4) | 3.1095e-08 prot_Q96AD5 [extracellular] + pmet_HMR_0671 [cytosol] -> 1-acylglycerol-LD-PS pool [cytosol] + fatty acid-LD-PS pool [cytosol] | several | - | PNPLA2 | -
(No5) | 3.1095e-08 prot_P54317 [extracellular] + pmet_HMR_0671 [cytosol] -> 1-acylglycerol-LD-PS pool [cytosol] + fatty acid-LD-PS pool [cytosol] | several | - | PNLIPRP2 | -
(arm) | 1,2-diacylglycerol-LD-SM pool + H2O -> pmet_HMR_0672 | cytosol | - | PNPLA4 or DAGLA or DAGLB or PNPLA2 or PNLIPRP2 | -
(No1) | 3.1095e-08 prot_P41247 [extracellular] + pmet_HMR_0672 [cytosol] -> 1-acylglycerol-LD-SM pool [cytosol] + fatty acid-LD-SM pool [cytosol] | several | - | PNPLA4 | -
(arm) | 1-acylglycerol-LD-SM pool + H2O -> pmet_HMR_0684 | cytosol | - | MGLL or ABHD12 or ABHD6 | -
(No1) | 0.00024582 prot_Q99685 [extracellular] + pmet_HMR_0684 [cytosol] -> fatty acid-LD-SM pool [cytosol] + glycerol [cytosol] | several | - | MGLL | -
(No2) | 0.00024582 prot_Q8N2K0 [extracellular] + pmet_HMR_0684 [cytosol] -> fatty acid-LD-SM pool [cytosol] + glycerol [cytosol] | several | - | ABHD12 | -
(No3) | 0.00024582 prot_Q9BV23 [extracellular] + pmet_HMR_0684 [cytosol] -> fatty acid-LD-SM pool [cytosol] + glycerol [cytosol] | several | - | ABHD6 | -
(No2) | 4.2735e-08 prot_Q9Y4D2 [extracellular] + pmet_HMR_0672 [cytosol] -> 1-acylglycerol-LD-SM pool [cytosol] + fatty acid-LD-SM pool [cytosol] | several | - | DAGLA | -
(No3) | 4.2735e-08 prot_Q8NCG7 [extracellular] + pmet_HMR_0672 [cytosol] -> 1-acylglycerol-LD-SM pool [cytosol] + fatty acid-LD-SM pool [cytosol] | several | - | DAGLB | -
(No4) | 3.1095e-08 prot_Q96AD5 [extracellular] + pmet_HMR_0672 [cytosol] -> 1-acylglycerol-LD-SM pool [cytosol] + fatty acid-LD-SM pool [cytosol] | several | - | PNPLA2 | -
(No5) | 3.1095e-08 prot_P54317 [extracellular] + pmet_HMR_0672 [cytosol] -> 1-acylglycerol-LD-SM pool [cytosol] + fatty acid-LD-SM pool [cytosol] | several | - | PNLIPRP2 | -
(No1) | acyl-CoA-LD-TG2 pool [cytosol] + DHAP [cytosol] + 0.08813 prot_O15228 [extracellular] -> acylglycerone-phosphate [cytosol] + CoA [cytosol] | several | - | GNPAT | -
(arm) | 1,2-diacylglycerol-LD-TAG pool + ATP -> pmet_HMR_0604 | cytosol | - | DGKG or DGKA or DGKD or DGKH or DGKQ or DGKZ or DGKE or DGKK | -
(No1) | pmet_HMR_0604 [cytosol] + 1.2077e-05 prot_P49619 [extracellular] -> ADP [cytosol] + H+ [cytosol] + phosphatidate-LD-TAG pool [cytosol] | several | - | DGKG | -
(No2) | pmet_HMR_0604 [cytosol] + 1.2077e-05 prot_P23743 [extracellular] -> ADP [cytosol] + H+ [cytosol] + phosphatidate-LD-TAG pool [cytosol] | several | - | DGKA | -
(No3) | pmet_HMR_0604 [cytosol] + 1.2077e-05 prot_Q16760 [extracellular] -> ADP [cytosol] + H+ [cytosol] + phosphatidate-LD-TAG pool [cytosol] | several | - | DGKD | -
(No4) | pmet_HMR_0604 [cytosol] + 1.2077e-05 prot_Q86XP1 [extracellular] -> ADP [cytosol] + H+ [cytosol] + phosphatidate-LD-TAG pool [cytosol] | several | - | DGKH | -
(No5) | pmet_HMR_0604 [cytosol] + 1.2077e-05 prot_P52824 [extracellular] -> ADP [cytosol] + H+ [cytosol] + phosphatidate-LD-TAG pool [cytosol] | several | - | DGKQ | -
(No6) | pmet_HMR_0604 [cytosol] + 1.2077e-05 prot_Q13574 [extracellular] -> ADP [cytosol] + H+ [cytosol] + phosphatidate-LD-TAG pool [cytosol] | several | - | DGKZ | -
(No7) | pmet_HMR_0604 [cytosol] + 1.2077e-05 prot_P52429 [extracellular] -> ADP [cytosol] + H+ [cytosol] + phosphatidate-LD-TAG pool [cytosol] | several | - | DGKE | -
(No8) | pmet_HMR_0604 [cytosol] + 1.2077e-05 prot_Q5KSL6 [extracellular] -> ADP [cytosol] + H+ [cytosol] + phosphatidate-LD-TAG pool [cytosol] | several | - | DGKK | -
(No1) | 1,2-diacylglycerol-LD-TAG pool [cytosol] + acyl-CoA-LD-TG3 pool [cytosol] + 0.031746 prot_O75907 [extracellular] -> CoA [cytosol] + TAG-LD pool [cytosol] | several | - | DGAT1 | -
(arm) | H2O + TAG-LD pool -> pmet_HMR_0665 | cytosol | - | PNPLA4 or DAGLA or DAGLB or PNPLA2 or PNLIPRP2 | -
(No1) | 3.1095e-08 prot_P41247 [extracellular] + pmet_HMR_0665 [cytosol] -> 1,2-diacylglycerol-LD-TAG pool [cytosol] + fatty acid-LD-TG3 pool [cytosol] | several | - | PNPLA4 | -
(arm) | 1,2-diacylglycerol-LD-TAG pool + H2O -> pmet_HMR_0667 | cytosol | - | PNPLA4 or DAGLA or DAGLB or PNPLA2 or PNLIPRP2 | -
(No1) | 3.1095e-08 prot_P41247 [extracellular] + pmet_HMR_0667 [cytosol] -> 1-acylglycerol-LD-TG1 pool [cytosol] + fatty acid-LD-TG2 pool [cytosol] | several | - | PNPLA4 | -
(arm) | 1-acylglycerol-LD-TG1 pool + H2O -> pmet_HMR_0679 | cytosol | - | MGLL or ABHD12 or ABHD6 | -
(No1) | 0.00024582 prot_Q99685 [extracellular] + pmet_HMR_0679 [cytosol] -> fatty acid-LD-TG1 pool [cytosol] + glycerol [cytosol] | several | - | MGLL | -
(No2) | 0.00024582 prot_Q8N2K0 [extracellular] + pmet_HMR_0679 [cytosol] -> fatty acid-LD-TG1 pool [cytosol] + glycerol [cytosol] | several | - | ABHD12 | -
(No3) | 0.00024582 prot_Q9BV23 [extracellular] + pmet_HMR_0679 [cytosol] -> fatty acid-LD-TG1 pool [cytosol] + glycerol [cytosol] | several | - | ABHD6 | -
(No2) | 4.2735e-08 prot_Q9Y4D2 [extracellular] + pmet_HMR_0667 [cytosol] -> 1-acylglycerol-LD-TG1 pool [cytosol] + fatty acid-LD-TG2 pool [cytosol] | several | - | DAGLA | -
(No3) | 4.2735e-08 prot_Q8NCG7 [extracellular] + pmet_HMR_0667 [cytosol] -> 1-acylglycerol-LD-TG1 pool [cytosol] + fatty acid-LD-TG2 pool [cytosol] | several | - | DAGLB | -
(No4) | 3.1095e-08 prot_Q96AD5 [extracellular] + pmet_HMR_0667 [cytosol] -> 1-acylglycerol-LD-TG1 pool [cytosol] + fatty acid-LD-TG2 pool [cytosol] | several | - | PNPLA2 | -
(No5) | 3.1095e-08 prot_P54317 [extracellular] + pmet_HMR_0667 [cytosol] -> 1-acylglycerol-LD-TG1 pool [cytosol] + fatty acid-LD-TG2 pool [cytosol] | several | - | PNLIPRP2 | -
(No2) | 4.2735e-08 prot_Q9Y4D2 [extracellular] + pmet_HMR_0665 [cytosol] -> 1,2-diacylglycerol-LD-TAG pool [cytosol] + fatty acid-LD-TG3 pool [cytosol] | several | - | DAGLA | -
(No3) | 4.2735e-08 prot_Q8NCG7 [extracellular] + pmet_HMR_0665 [cytosol] -> 1,2-diacylglycerol-LD-TAG pool [cytosol] + fatty acid-LD-TG3 pool [cytosol] | several | - | DAGLB | -
(No4) | 3.1095e-08 prot_Q96AD5 [extracellular] + pmet_HMR_0665 [cytosol] -> 1,2-diacylglycerol-LD-TAG pool [cytosol] + fatty acid-LD-TG3 pool [cytosol] | several | - | PNPLA2 | -
(No5) | 3.1095e-08 prot_P54317 [extracellular] + pmet_HMR_0665 [cytosol] -> 1,2-diacylglycerol-LD-TAG pool [cytosol] + fatty acid-LD-TG3 pool [cytosol] | several | - | PNLIPRP2 | -

Genes: MGLL, ABHD12, SDC1, HSPG2, ABHD6, GPIHBP1, PNPLA4, DAGLA, DAGLB, PNPLA2, PNLIPRP2, GPD2, DGKG, DGKA, DGKD, DGKH, DGKQ, DGKZ, DGKE, DGKK, DGAT1, GNPAT

Subsystem: Acylglycerides metabolism